One subsystem of SRR9220190.asm1 (Gibbons-Lab/2021_microbiome_course_data), a genome-scale metabolic model of an organism or community that the file does not name: 4 reactions and 2 genes.
The model file names no subsystems; reactions are grouped by the subsystem or pathway that their identifiers have in BiGG, VMH, KEGG or MetaCyc, so a group may be only a fragment of its pathway.

1. Dihydropyrimidinase (5,6-dihydrouracil), EC 3.5.2.2
   5,6-dihydrouracil + H2O → N-Carbamoyl-beta-alanine + H+  (cytosol)
   Genes: k141_71_35

2. Dihydropyrimidinase (dihydrothymine), EC 3.5.2.2
   5,6-Dihydrothymine + H2O → 3-Ureidoisobutyrate + H+  (cytosol)
   Genes: k141_71_35

3. Dihydrouracil dehydrogenase (NADP), EC 1.3.1.2
   5,6-dihydrouracil + Nicotinamide adenine dinucleotide phosphate ⇌ H+ + Nicotinamide adenine dinucleotide phosphate - reduced + Uracil  (cytosol)
   Genes: k141_73_6

4. Dihydrothymin dehydrogenase (NADP), EC 1.3.1.2
   5,6-Dihydrothymine + Nicotinamide adenine dinucleotide phosphate ⇌ H+ + Nicotinamide adenine dinucleotide phosphate - reduced + Thymine  (cytosol)
   Genes: k141_73_6

Subsystem: Pyrimidine catabolism